Starch and sucrose metabolism in Lactobacillus iners LEAF 3008A a
Subsystem of AGORA2 Lactobacillus iners LEAF 3008A a, a genome-scale metabolic model of Lactobacillus iners LEAF 3008A a, version 2.01. It holds 13 reactions and 10 genes.
Reactions are grouped by the subsystem they have in other AGORA2 strains.

1. Maltodextrin glucosidase (dextrin) (DEXTRINASE), EC 3.2.1.20
   Dextrin + 5 H2O -> 6 D-glucose  (cytoplasm)
   Genes: HMPREF9219_RS01900

2. Maltose phosphorylase (MLTP4), EC 2.4.1.8
   Maltose + phosphate <-> beta D-Glucose 1-phosphate + D-glucose  (cytoplasm)
   Genes: HMPREF9219_RS01910 and (WP_006730321.1 or HMPREF9219_RS01910)

3. alpha,alpha-Trehalose:orthophosphate beta-D-glucosyltransferase (TREGLUDR2), EC 2.4.1.64
   phosphate + Trehalose <-> beta D-Glucose 1-phosphate + D-glucose  (cytoplasm)
   Genes: (HMPREF9219_RS01910 or WP_006730321.1) and HMPREF9219_RS01910

4. Sucrose:sucrose 1F-beta-D-fructosyltransferase (S1FBFRCTSLT)
   2 Sucrose <-> 1F-beta-D-Fructosylsucrose + D-glucose  (cytoplasm)
   Genes: WP_006732018.1 or HMPREF9219_RS00585

5. 3 phospho D glyceroyl phosphate alpha D glucose 1 phosphate 6 phosphotransferase (G16BPS)
   3-Phospho-D-glyceroyl phosphate + D-Glucose 1-phosphate <-> 3-Phospho-D-glycerate + Alpha-D-Glucose 1,6-bisphosphate  (cytoplasm)
   Genes: HMPREF9219_RS03710

6. Isomaltose 6-alpha-D-glucanohydrolase (ISOMALT), EC 3.2.1.10
   H2O + Isomaltose, Brachiose -> 2 D-glucose  (cytoplasm)
   Genes: HMPREF9219_RS01900

7. maltose-6-phosphate hydrolase (MALT6PH), EC 3.2.1.122
   H2O + Maltose 6-phosphate -> D-Glucose 6-phosphate + D-glucose  (cytoplasm)
   Genes: HMPREF9219_RS02210

8. Maltodextrin glucosidase (maltoheptaose) (MLTG5), EC 3.2.1.1
   H2O + maltoheptaose -> D-glucose + Maltohexaose  (cytoplasm)
   Genes: HMPREF9219_RS01900

9. Maltodextrin glucosidase (maltohexaose) (MLTG4), EC 3.2.1.1
   H2O + Maltohexaose -> D-glucose + maltopentaose  (cytoplasm)
   Genes: HMPREF9219_RS01900

10. Maltodextrin glucosidase (maltopentaose) (MLTG3), EC 3.2.1.1
   H2O + maltopentaose -> D-glucose + Maltotetraose  (cytoplasm)
   Genes: HMPREF9219_RS01900

11. Maltodextrin glucosidase (maltotetraose) (MLTG2), EC 3.2.1.1
   H2O + Maltotetraose -> D-glucose + maltotriose  (cytoplasm)
   Genes: HMPREF9219_RS01900

12. Maltodextrin Glucosidase (Maltotriose) (MLTG1), EC 3.2.1.20
   H2O + maltotriose -> D-glucose + Maltose  (cytoplasm)
   Genes: HMPREF9219_RS01900

13. Alpha-Glucosidase (MALT), EC 3.2.1.20
   H2O + Maltose -> 2 D-glucose  (cytoplasm)
   Genes: HMPREF9219_RS01900 or WP_006732766.1 or HMPREF9219_RS01275 or WP_006736468.1

Genes: HMPREF9219_RS01900, HMPREF9219_RS03710, WP_006732766.1, HMPREF9219_RS01275, WP_006736468.1, HMPREF9219_RS02210, HMPREF9219_RS01910, WP_006730321.1, WP_006732018.1, HMPREF9219_RS00585